One subsystem of GCA_000011065.1 (dienerlab/2026_strain_course), a genome-scale metabolic model of an organism or community that the file does not name: 8 reactions and 7 genes.

1. hydrogen-carbonate:L-glutamine amido-ligase (ADP-forming, carbamate-phosphorylating), EC 6.3.5.5
   H2O + 2 ATP + L-Glutamine + H2CO3 → 2 H+ + 2 ADP + Phosphate + L-Glutamate + Carbamoylphosphate  (cytosol)
   Genes: (AE015928_1_3970 or AE015928_1_566) and AE015928_1_565

2. Carbamoyl-phosphate:L-aspartate carbamoyltransferase, EC 2.1.3.2
   Carbamoylphosphate + L-Aspartate ⇌ H+ + Phosphate + N-Carbamoyl-L-aspartate  (cytosol)
   Genes: AE015928_1_761

3. (S)-Dihydroorotate amidohydrolase, EC 3.5.2.3
   H2O + S-Dihydroorotate ⇌ H+ + N-Carbamoyl-L-aspartate  (cytosol)

4. (S)-dihydroorotate:NAD+ oxidoreductase, EC 1.3.1.14
   NAD + S-Dihydroorotate → H+ + NADH + Orotate  (cytosol)
   Genes: AE015928_1_912

5. Orotidine-5'-phosphate:diphosphate phospho-alpha-D-ribosyl-transferase, EC 2.4.2.10
   PRPP + Orotate → H+ + PPi + Orotidylic acid  (cytosol)
   Genes: AE015928_1_3824

6. orotidine-5'-phosphate carboxy-lyase (UMP-forming), EC 4.1.1.23
   H+ + Orotidylic acid → CO2 + UMP  (cytosol)
   Genes: AE015928_1_4318

7. rxn07456, EC 6.3.5.5
   2 ATP + H2CO3 + NH3 → 2 H+ + 2 ADP + Phosphate + Carbamoylphosphate  (cytosol)
   Genes: (AE015928_1_3970 or AE015928_1_566) and AE015928_1_565

8. 5-fluorouridine monophosphate:diphosphate phospho-alpha-D-ribosyl-transferase, EC 2.4.2.10
   PRPP + 5-FU → PPi + 5-Fluorouridine monophosphate  (cytosol)
   Genes: AE015928_1_3824

Genes: AE015928_1_3970, AE015928_1_566, AE015928_1_565, AE015928_1_4318, AE015928_1_761, AE015928_1_912, AE015928_1_3824

Subsystem: UMP biosynthesis III